Lactobacillus plantarum strain FlyG10.1.9 (Tjmoutinho/Lactobacillus): Carbon fixation in photosynthetic organisms
Organism: Lactiplantibacillus plantarum
4 reactions and 7 genes.
The model file names no subsystems; reactions are grouped by the subsystem or pathway that their identifiers have in BiGG, VMH, KEGG or MetaCyc, so a group may be only a fragment of its pathway.

- Sedoheptulose 1,7-bisphosphate <=> Glycerone-phosphate + D-Erythrose4-phosphate in the cytosol. Sedoheptulose 1,7-bisphosphate D-glyceraldehyde-3-phosphate-lyase (EC 4.1.2.-, 4.1.2.13), encoded by 1590_._616_._peg_._1444.
- D-fructose-6-phosphate + Glyceraldehyde3-phosphate <=> D-Xylulose5-phosphate + D-Erythrose4-phosphate in the cytosol. D-Fructose 6-phosphate:D-glyceraldehyde-3-phosphate glycolaldehyde transferase (EC 2.2.1.1), encoded by 1590_._616_._peg_._1217 or 1590_._616_._peg_._406 or 1590_._616_._peg_._655.
- H2O + Sedoheptulose 1,7-bisphosphate => Phosphate + Sedoheptulose7-phosphate in the cytosol. Sedoheptulose 1,7-bisphosphate 1-phosphohydrolase (EC 3.1.3.11, 3.1.3.37), encoded by 1590_._616_._peg_._2024.
- Phosphate + D-fructose-6-phosphate => H2O + Acetylphosphate + D-Erythrose4-phosphate in the cytosol. D-fructose-6-phosphate D-erythrose-4-phosphate-lyase (adding phosphate; acetyl-phosphate-forming) (EC 4.1.2.22), encoded by 1590_._616_._peg_._2806 or 1590_._616_._peg_._418.

Genes: 1590_._616_._peg_._1444, 1590_._616_._peg_._2024, 1590_._616_._peg_._2806, 1590_._616_._peg_._418, 1590_._616_._peg_._1217, 1590_._616_._peg_._406, 1590_._616_._peg_._655